One subsystem of B_thetaiotaomicron_VPI5482 (cumbof/muODE), a genome-scale metabolic model of an organism or community that the file does not name: 7 reactions and 1 gene.

reaction | equation | compartment | EC | gene rule | PMID
pyruvate:pyruvate acetaldehydetransferase (decarboxylating) | 2 Pyruvate + H+ => CO2 + ALCTT | cytosol | 2.2.1.6 | NC_004663_1_2134 | -
2-Acetolactate pyruvate-lyase (carboxylating) | ALCTT + TPP <=> Pyruvate + 2-Hydroxyethyl-ThPP | cytosol | 2.2.1.6 | NC_004663_1_2134 | -
pyruvate:thiamin diphosphate acetaldehydetransferase (decarboxylating) | Pyruvate + H+ + TPP => CO2 + 2-Hydroxyethyl-ThPP | cytosol | 2.2.1.6 | NC_004663_1_2134 | -
(S)-2-Aceto-2-hydroxybutanoate pyruvate-lyase (carboxylating) | 2-Hydroxyethyl-ThPP + 2-Oxobutyrate <=> TPP + 2-Aceto-2-hydroxybutanoate | cytosol | 2.2.1.6 | NC_004663_1_2134 | -
(S)-2-Acetolactate pyruvate-lyase (carboxylating) | TPP + (2S)-2-hydroxy-2-methyl-3-oxobutanoate <=> Pyruvate + 2-Hydroxyethyl-ThPP | cytosol | 2.2.1.6 | NC_004663_1_2134 | -
pyruvate:2-oxobutanoate acetaldehydetransferase (decarboxylating) | Pyruvate + H+ + 2-Oxobutyrate => CO2 + 2-Aceto-2-hydroxybutanoate | cytosol | 2.2.1.6 | NC_004663_1_2134 | -
pyruvate:pyruvate acetaldehydetransferase (decarboxylating) | 2 Pyruvate + H+ => CO2 + (2S)-2-hydroxy-2-methyl-3-oxobutanoate | cytosol | 2.2.1.6 | NC_004663_1_2134 | -

Subsystem: pyruvate fermentation to (R)-acetoin II